One subsystem of 1522.0 (lanl/friendlyNets), a genome-scale metabolic model of [Clostridium] innocuum: 5 reactions and 20 genes.
The model file names no subsystems; reactions are grouped by the subsystem or pathway that their identifiers have in BiGG, VMH, KEGG or MetaCyc, so a group may be only a fragment of its pathway.

- CoA + 2-Oxobutyrate ⇌ Propionyl-CoA + Formate in the cytosol. propanoyl-CoA:formate C-propanoyltransferase (EC 2.3.1.-, 2.3.1.54), encoded by QQR25674.1 or QQR25998.1 or QQR28270.1 or QQR27574.1 or QQR25856.1 or QQR27553.1.
- Phosphate + Propionyl-CoA ⇌ Propionyl phosphate + CoA in the cytosol. propanoyl-CoA:phosphate propanoyltransferase (EC 2.3.1.-, 2.3.1.222, 2.3.1.8), encoded by QQR26003.1 or QQR25015.1 or QQR27922.1.
- 2-Oxopropanal + NADPH + H+ ⇌ Acetol + NADP in the cytosol. aldose reductase (methylglyoxal) (EC 1.1.1.-), encoded by QQR27803.1 or QQR27501.1 or QQR25932.1 or QQR24887.1 or QQR27619.1.
- Propanal + NADH + H+ ⇌ Optal + NAD in the cytosol. Propane-1,3-diol:NAD+ 1-oxidoreductase (EC 1.1.1.1, 1.1.1.202), encoded by QQR25451.1 or QQR28029.1 or QQR24510.1 or QQR24644.1 or QQR27121.1.
- Acetate + Acetoacetyl-CoA ⇌ Acetyl-CoA + Acetoacetate in the cytosol. Acetoacetyl-CoA:acetate CoA-transferase (EC 2.8.3.-, 2.8.3.8), encoded by QQR24689.1 or QQR24689.1.

Subsystem: Propanoate metabolism